# Metabolic pathways - Capsulimonas corticalis (part 4 of 6)
KEGG pathway ccot01100
Organism: Capsulimonas corticalis (Prokaryotes > Bacteria > Armatimonadota > Capsulimonas)
Genes are placed on KEGG's reference pathway by orthology. The organism may not use every step.

Proline metabolism (module M00972, partly present)
3) (S)-1-Pyrroline-5-carboxylate <=> L-Proline. L-Proline + NAD+ <=> (S)-1-Pyrroline-5-carboxylate + NADH + H+ (R01248, EC 1.5.1.2). Catalysed by pyrroline-5-carboxylate reductase: CCAX7_39480. Alternatively: L-Proline + NADP+ <=> (S)-1-Pyrroline-5-carboxylate + NADPH + H+ (R01251, EC 1.5.1.2). Catalysed by pyrroline-5-carboxylate reductase: CCAX7_39480.
4) L-Proline <=> (S)-1-Pyrroline-5-carboxylate. Reaction R01253 (putA), as in step 1 of module M00970.

C10-C20 isoprenoid biosynthesis, bacteria (module M00364, partly present)
1) Dimethylallyl diphosphate + Isopentenyl diphosphate <=> Geranyl diphosphate. Dimethylallyl diphosphate + Isopentenyl diphosphate <=> Diphosphate + Geranyl diphosphate (R01658, EC 2.5.1.1). Catalysed by geranylgeranyl diphosphate synthase, type II: CCAX7_27240.
2) Geranyl diphosphate + Isopentenyl diphosphate <=> trans,trans-Farnesyl diphosphate. Geranyl diphosphate + Isopentenyl diphosphate <=> Diphosphate + trans,trans-Farnesyl diphosphate (R02003, EC 2.5.1.10). Catalysed by geranylgeranyl diphosphate synthase, type II: CCAX7_27240.
3) trans,trans-Farnesyl diphosphate + Isopentenyl diphosphate <=> Geranylgeranyl diphosphate. trans,trans-Farnesyl diphosphate + Isopentenyl diphosphate <=> Diphosphate + Geranylgeranyl diphosphate (R02061, EC 2.5.1.29). Catalysed by geranylgeranyl diphosphate synthase, type II: CCAX7_27240.

Methionine degradation (module M00035, partly present)
1) L-Methionine <=> S-Adenosyl-L-methionine. Orthophosphate + Diphosphate + S-Adenosyl-L-methionine <=> ATP + L-Methionine + H2O (R00177, EC 2.5.1.6). Catalysed by S-adenosylmethionine synthetase: metK (CCAX7_007090).
2) S-Adenosyl-L-methionine <=> S-Adenosyl-L-homocysteine. S-Adenosyl-L-methionine + DNA cytosine <=> S-Adenosyl-L-homocysteine + 5-Methylcytosine in DNA (R04858, EC 2.1.1.37). Catalysed by DNA (cytosine-5)-methyltransferase 1: CCAX7_12540, CCAX7_15800.
3) S-Adenosyl-L-homocysteine <=> L-Homocysteine. S-Adenosyl-L-homocysteine + H2O <=> Adenosine + L-Homocysteine (R00192, EC 3.13.2.1). Catalysed by adenosylhomocysteinase: ahcY (CCAX7_27710).
4) L-Serine + L-Homocysteine <=> L-Cystathionine. Reaction R01290. No gene is listed for this step.

C1-unit interconversion, prokaryotes (module M00140, partly present)
1) Tetrahydrofolate <=> 5,10-Methylenetetrahydrofolate. Reaction R00945 (glyA), as in step 1 of module M00346.
2) 5,10-Methylenetetrahydrofolate <=> 5,10-Methenyltetrahydrofolate. 5,10-Methylenetetrahydrofolate + NADP+ <=> 5,10-Methenyltetrahydrofolate + NADPH (R01220, EC 1.5.1.5). Catalysed by methylenetetrahydrofolate dehydrogenase (NADP+) / methenyltetrahydrofolate cyclohydrolase: folD (CCAX7_27250).
3) 5,10-Methenyltetrahydrofolate <=> 10-Formyltetrahydrofolate. 5,10-Methenyltetrahydrofolate + H2O <=> 10-Formyltetrahydrofolate + H+ (R01655, EC 3.5.4.9). Catalysed by methylenetetrahydrofolate dehydrogenase (NADP+) / methenyltetrahydrofolate cyclohydrolase: folD.
4) 10-Formyltetrahydrofolate <=> Tetrahydrofolate. Reaction R00943. No gene is listed for this step.

Assimilatory sulfate reduction, sulfate => H2S (module M00176, partly present)
1) Sulfate <=> Adenylyl sulfate. ATP + Sulfate <=> Diphosphate + Adenylyl sulfate (R00529, EC 2.7.7.4). Catalysed by sulfate adenylyltransferase subunit 1: cysN (CCAX7_46080); sulfate adenylyltransferase subunit 2: cysD (CCAX7_46070).
2) Adenylyl sulfate <=> 3'-Phosphoadenylyl sulfate. ATP + Adenylyl sulfate <=> ADP + 3'-Phosphoadenylyl sulfate (R00509, EC 2.7.1.25). Catalysed by adenylylsulfate kinase: cysC (CCAX7_50840).
3) 3'-Phosphoadenylyl sulfate <=> Sulfite. Thioredoxin + 3'-Phosphoadenylyl sulfate <=> Thioredoxin disulfide + Sulfite + Adenosine 3',5'-bisphosphate (R02021, EC 1.8.4.8). Catalysed by phosphoadenosine phosphosulfate reductase: cysH (CCAX7_49020).
4) Sulfite <=> Hydrogen sulfide. Reaction R00858 or R00859. No gene is listed for this step.

Isoleucine biosynthesis, pyruvate => 2-oxobutanoate (module M00535, partly present)
1) Pyruvate <=> (R)-2-Methylmalate. Reaction R07399. No gene is listed for this step.
2) (R)-2-Methylmalate <=> 2-Methylmaleate. (R)-2-Methylmalate <=> 2-Methylmaleate + H2O (R03896, EC 4.2.1.35). Catalysed by 3-isopropylmalate/(R)-2-methylmalate dehydratase large subunit: leuC; 3-isopropylmalate/(R)-2-methylmalate dehydratase small subunit: leuD.
3) 2-Methylmaleate <=> D-erythro-3-Methylmalate. 2-Methylmaleate + H2O <=> D-erythro-3-Methylmalate (R03898, EC 4.2.1.35). Catalysed by 3-isopropylmalate/(R)-2-methylmalate dehydratase large subunit: leuC; 3-isopropylmalate/(R)-2-methylmalate dehydratase small subunit: leuD.
4) D-erythro-3-Methylmalate <=> 2-Oxobutanoate. 2-Oxobutanoate + CO2 + NADH + H+ <=> D-erythro-3-Methylmalate + NAD+ (R00994, EC 1.1.1.85). Catalysed by 3-isopropylmalate dehydrogenase: leuB_2.

Assimilatory nitrate reduction, nitrate => ammonia (module M00531, partly present)
1) Nitrate <=> Nitrite. Nitrite + Acceptor + H2O <=> Nitrate + Reduced acceptor (R00798, EC 1.7.99.-). Catalysed by assimilatory nitrate reductase catalytic subunit: nasA (CCAX7_001290).
2) Nitrite <=> Ammonia. Ammonia + 3 NAD+ + 2 H2O <=> Nitrite + 3 NADH + 3 H+ (R00787, EC 1.7.1.4). Catalysed by nitrite reductase [NAD(P)H] large subunit: nasD (CCAX7_001230), CCAX7_41810. Alternatively: Ammonia + 3 NADP+ + 2 H2O <=> Nitrite + 3 NADPH + 3 H+ (R00789, EC 1.7.1.4). Catalysed by nitrite reductase [NAD(P)H] large subunit: nasD, CCAX7_41810.

Hydroxyproline degradation, trans-4-hydroxy-L-proline => 2-oxoglutarate (module M00948, partly present)
1) Hydroxyproline <=> cis-4-Hydroxy-D-proline (R03296, EC 5.1.1.8). Catalysed by 4-hydroxyproline epimerase: CCAX7_45000.
2) cis-4-Hydroxy-D-proline <=> 1-Pyrroline-4-hydroxy-2-carboxylate. Reaction R11428. No gene is listed for this step.
3) 1-Pyrroline-4-hydroxy-2-carboxylate <=> 2,5-Dioxopentanoate. 1-Pyrroline-4-hydroxy-2-carboxylate + H2O <=> 2,5-Dioxopentanoate + Ammonia (R02280, EC 3.5.4.22). Catalysed by 1-pyrroline-4-hydroxy-2-carboxylate deaminase: CCAX7_45020.
4) 2,5-Dioxopentanoate <=> 2-Oxoglutarate. 2,5-Dioxopentanoate + NADP+ + H2O <=> 2-Oxoglutarate + NADPH + H+ (R00264, EC 1.2.1.26). Catalysed by 2,5-dioxopentanoate dehydrogenase: CCAX7_44960.

Guanine ribonucleotide degradation, GMP => Urate (module M00959, partly present)
1) GMP <=> Guanosine. GMP + H2O <=> Guanosine + Orthophosphate (R01227, EC 3.1.3.5). Catalysed by 5'/3'-nucleotidase: surE.
2) Guanosine <=> Guanine. Guanosine + Orthophosphate <=> Guanine + alpha-D-Ribose 1-phosphate (R02147, EC 2.4.2.1). Catalysed by purine-nucleoside/S-methyl-5'-thioadenosine phosphorylase / adenosine deaminase: CCAX7_002310.
3) Guanine <=> Xanthine. Reaction R01676. No gene is listed for this step.
4) Xanthine <=> Urate. Reaction R02103 (CCAX7_008250, CCAX7_008240), as in step 7 of module M00958.

GDP-D-Rha4N biosynthesis, Fru-6P => GDP-D-Rha4N (module M01006, partly present)
1) D-Fructose 6-phosphate <=> D-Mannose 6-phosphate. Reaction R00772. No gene is listed for this step.
2) D-Mannose 6-phosphate <=> D-Mannose 1-phosphate (R01818, EC 5.4.2.8). Catalysed by mannose-1-phosphate guanylyltransferase / phosphomannomutase: CCAX7_49780.
3) D-Mannose 1-phosphate <=> GDP-mannose. GTP + D-Mannose 1-phosphate <=> Diphosphate + GDP-mannose (R00885, EC 2.7.7.13). Catalysed by mannose-1-phosphate guanylyltransferase: manC (CCAX7_25670); mannose-1-phosphate guanylyltransferase / phosphomannomutase: CCAX7_49780.
4) GDP-mannose <=> GDP-4-dehydro-6-deoxy-D-mannose. Reaction R00888 (gmd), as in step 1 of module M01016.
5) GDP-4-dehydro-6-deoxy-D-mannose <=> GDP-4-amino-4,6-dideoxy-alpha-D-mannose. Reaction R10460. No gene is listed for this step.

Glycogen degradation, glycogen => glucose-6P (module M00855, partly present)
1) Starch <=> D-Glucose 1-phosphate. Starch + Orthophosphate <=> Amylose + D-Glucose 1-phosphate (R02111, EC 2.4.1.1). Catalysed by glycogen phosphorylase: CCAX7_11850.
2) D-Glucose 1-phosphate <=> D-Glucose 6-phosphate (R08639, EC 5.4.2.2). Catalysed by phosphoglucomutase: celB (CCAX7_58100).

GDP-DDmanHep biosynthesis, sedoheptulose-7P => GDP-DDmanHep (module M01028, partly present)
1) Sedoheptulose 7-phosphate <=> D-glycero-alpha-D-manno-Heptose 7-phosphate (R09769, EC 5.3.1.28). Catalysed by D-sedoheptulose 7-phosphate isomerase: gmhA.
2) D-glycero-alpha-D-manno-Heptose 7-phosphate <=> D-glycero-alpha-D-manno-Heptose 1,7-bisphosphate. D-glycero-alpha-D-manno-Heptose 7-phosphate + ATP <=> D-glycero-alpha-D-manno-Heptose 1,7-bisphosphate + ADP (R09770, EC 2.7.1.168). Catalysed by D-glycero-alpha-D-manno-heptose-7-phosphate kinase: CCAX7_47070.
3) D-glycero-alpha-D-manno-Heptose 1,7-bisphosphate <=> D-glycero-alpha-D-manno-Heptose 1-phosphate. Reaction R09771. No gene is listed for this step.
4) D-glycero-alpha-D-manno-Heptose 1-phosphate <=> GDP-D-glycero-alpha-D-manno-heptose. Reaction R09772. No gene is listed for this step.

Further reactions
* Catechol <=> 2-Hydroxymuconate semialdehyde. Catechol + Oxygen <=> 2-Hydroxymuconate semialdehyde (R00816, EC 1.13.11.2). Catalysed by catechol 2,3-dioxygenase: CCAX7_27140.
* 4-Methylcatechol <=> 2-Hydroxy-5-methyl-cis,cis-muconic semialdehyde. 4-Methylcatechol + Oxygen <=> 2-Hydroxy-5-methyl-cis,cis-muconic semialdehyde (R05295, EC 1.13.11.2). Catalysed by catechol 2,3-dioxygenase: CCAX7_27140.
* 2-Oxoglutarate <=> L-Glutamate. L-Glutamate + NADP+ + H2O <=> 2-Oxoglutarate + Ammonia + NADPH + H+ (R00248, EC 1.4.1.13, 1.4.1.3). Catalysed by glutamate dehydrogenase (NAD(P)+): CCAX7_48060; glutamate synthase (NADPH) large chain: gltS (CCAX7_40280).
* D-Erythrose 4-phosphate + Glycerone phosphate <=> Sedoheptulose 1,7-bisphosphate. Sedoheptulose 1,7-bisphosphate <=> Glycerone phosphate + D-Erythrose 4-phosphate (R01829, EC 4.1.2.13). Catalysed by fructose-bisphosphate aldolase, class I: CCAX7_29210; fructose-bisphosphate aldolase, class II: CCAX7_21090.
* 5'-Methylthioadenosine <=> S-Methyl-5-thio-D-ribose 1-phosphate. 5'-Methylthioadenosine + Orthophosphate <=> Adenine + S-Methyl-5-thio-D-ribose 1-phosphate (R01402, EC 2.4.2.28). Catalysed by 5'-methylthioadenosine phosphorylase: CCAX7_38060; purine-nucleoside/S-methyl-5'-thioadenosine phosphorylase / adenosine deaminase: CCAX7_002310.
* Uroporphyrinogen III <=> Precorrin 2. 2 S-Adenosyl-L-methionine + Uroporphyrinogen III <=> 2 S-Adenosyl-L-homocysteine + Precorrin 2 (R03194, EC 2.1.1.107). Catalysed by uroporphyrinogen III methyltransferase / synthase: CCAX7_22650.
* Geranylgeranyl diphosphate <=> Prephytoene diphosphate. 2 Geranylgeranyl diphosphate <=> Diphosphate + Prephytoene diphosphate (R02065, EC 2.5.1.32). Catalysed by 15-cis-phytoene synthase: CCAX7_21630.
* Prephytoene diphosphate <=> 15-cis-Phytoene. Prephytoene diphosphate <=> Diphosphate + 15-cis-Phytoene (R04218, EC 2.5.1.32). Catalysed by 15-cis-phytoene synthase: CCAX7_21630.
* trans-Anhydromevalonate 5-phosphate <=> Isopentenyl phosphate. trans-Anhydromevalonate 5-phosphate <=> Isopentenyl phosphate + CO2 (R12895, EC 4.1.1.126). Catalysed by flavin prenyltransferase: ubiX (CCAX7_45290).
* L-Lysine <=> D-Lysine (R00460, EC 5.1.1.10). Catalysed by amino-acid racemase: CCAX7_006470.
* UDP-N-acetyl-alpha-D-glucosamine <=> UDP-3-O-(3-hydroxytetradecanoyl)-N-acetylglucosamine. (3R)-3-Hydroxytetradecanoyl-[acyl-carrier protein] + UDP-N-acetyl-alpha-D-glucosamine <=> Acyl-carrier protein + UDP-3-O-(3-hydroxytetradecanoyl)-N-acetylglucosamine (R04567, EC 2.3.1.129). Catalysed by UDP-N-acetylglucosamine acyltransferase: lpxA (CCAX7_51070).
* UDP-3-O-(3-hydroxytetradecanoyl)-N-acetylglucosamine <=> UDP-3-O-(3-hydroxytetradecanoyl)-D-glucosamine. UDP-3-O-(3-hydroxytetradecanoyl)-N-acetylglucosamine + H2O <=> UDP-3-O-(3-hydroxytetradecanoyl)-D-glucosamine + Acetate (R04587, EC 3.5.1.108). Catalysed by UDP-3-O-[3-hydroxymyristoyl] N-acetylglucosamine deacetylase: CCAX7_51090.
* UDP-3-O-(3-hydroxytetradecanoyl)-D-glucosamine <=> UDP-2,3-bis(3-hydroxytetradecanoyl)glucosamine. UDP-3-O-(3-hydroxytetradecanoyl)-D-glucosamine + (3R)-3-Hydroxytetradecanoyl-[acyl-carrier protein] <=> UDP-2,3-bis(3-hydroxytetradecanoyl)glucosamine + Acyl-carrier protein (R04550, EC 2.3.1.191). Catalysed by UDP-3-O-[3-hydroxymyristoyl] glucosamine N-acyltransferase: lpxD (CCAX7_51110).
* Glycolate + Oxygen <=> Glyoxylate + Hydrogen peroxide (R00475, EC 1.1.3.15). Catalysed by glycolate dehydrogenase FAD-linked subunit: CCAX7_37430; glycolate dehydrogenase iron-sulfur subunit: glcF (CCAX7_59290).
* Uridine <=> alpha-D-Ribose 1-phosphate. Uridine + Orthophosphate <=> Uracil + alpha-D-Ribose 1-phosphate (R01876, EC 2.4.2.2). Catalysed by pyrimidine-nucleoside phosphorylase: CCAX7_47200.
* 1-Deoxy-D-xylulose 5-phosphate + Iminoglycine + Thiocarboxy-[sulfur-carrier protein] <=> 2-[(2R,5Z)-2-Carboxy-4-methylthiazol-5(2H)-ylidene]ethyl phosphate. 1-Deoxy-D-xylulose 5-phosphate + Iminoglycine + Thiocarboxy-[sulfur-carrier protein] <=> 2-[(2R,5Z)-2-Carboxy-4-methylthiazol-5(2H)-ylidene]ethyl phosphate + Sulfur-carrier protein + 2 H2O (R10247, EC 2.8.1.10). Catalysed by thiazole synthase: thiG (CCAX7_39260).
* Aminoimidazole ribotide <=> 4-Amino-2-methyl-5-(phosphooxymethyl)pyrimidine. Aminoimidazole ribotide + S-Adenosyl-L-methionine <=> 4-Amino-2-methyl-5-(phosphooxymethyl)pyrimidine + 5'-Deoxyadenosine + L-Methionine + Formate + CO (R03472, EC 4.1.99.17). Catalysed by phosphomethylpyrimidine synthase: thiC (CCAX7_39270).
* Thiamin monophosphate <=> Thiamin diphosphate. ATP + Thiamin monophosphate <=> ADP + Thiamin diphosphate (R00617, EC 2.7.4.16). Catalysed by thiamine-monophosphate kinase: thiL (CCAX7_31060).
* Demethylmenaquinol <=> Menaquinol. Demethylmenaquinol + S-Adenosyl-L-methionine <=> Menaquinol + S-Adenosyl-L-homocysteine (R09736, EC 2.1.1.163). Catalysed by demethylmenaquinone methyltransferase / 2-methoxy-6-polyprenyl-1,4-benzoquinol methylase: menG (CCAX7_29370).
* 4-Hydroxybenzoate + all-trans-Polyprenyl diphosphate <=> 4-Hydroxy-3-polyprenylbenzoate. all-trans-Polyprenyl diphosphate + 4-Hydroxybenzoate <=> 4-Hydroxy-3-polyprenylbenzoate + Diphosphate (R05000, EC 2.5.1.39). Catalysed by 4-hydroxybenzoate polyprenyltransferase: CCAX7_42060.
* 4-Hydroxy-3-polyprenylbenzoate <=> 2-Polyprenylphenol. 2-Polyprenylphenol + CO2 <=> 4-Hydroxy-3-polyprenylbenzoate (R04985, EC 4.1.1.98). Catalysed by 4-hydroxy-3-polyprenylbenzoate decarboxylase: CCAX7_45270; flavin prenyltransferase: ubiX.
* 2-Methoxy-6-all-trans-polyprenyl-1,4-benzoquinol <=> 5-Methoxy-2-methyl-3-(all-trans-polyprenyl)benzene-1,4-diol. S-Adenosyl-L-methionine + 2-Methoxy-6-all-trans-polyprenyl-1,4-benzoquinol <=> S-Adenosyl-L-homocysteine + 5-Methoxy-2-methyl-3-(all-trans-polyprenyl)benzene-1,4-diol (R09737, EC 2.1.1.201). Catalysed by demethylmenaquinone methyltransferase / 2-methoxy-6-polyprenyl-1,4-benzoquinol methylase: menG.
* UDP-glucose <=> UDP-glucuronate. UDP-glucose + H2O + 2 NAD+ <=> UDP-glucuronate + 2 NADH + 2 H+ (R00286, EC 1.1.1.22). Catalysed by UDPglucose 6-dehydrogenase: CCAX7_18820.
* D-Xylulose <=> D-Xylulose 5-phosphate. ATP + D-Xylulose <=> ADP + D-Xylulose 5-phosphate (R01639, EC 2.7.1.17). Catalysed by xylulokinase: CCAX7_48290.
* Cob(II)yrinate a,c diamide <=> Adenosyl cobyrinate a,c diamide. 2 ATP + 2 Cob(II)yrinate a,c diamide + [Reduced NADPH---hemoprotein reductase] <=> 2 Triphosphate + 2 Adenosyl cobyrinate a,c diamide + [Oxidized NADPH---hemoprotein reductase] (R12184, EC 2.5.1.17). Catalysed by cob(I)alamin adenosyltransferase: CCAX7_44150.
* Adenosyl cobinamide <=> Adenosyl cobinamide phosphate. Adenosyl cobinamide + ATP <=> Adenosyl cobinamide phosphate + ADP (R05221, EC 2.7.1.156). Catalysed by adenosylcobinamide kinase / adenosylcobinamide-phosphate guanylyltransferase: CCAX7_37610.
* Adenosyl cobinamide <=> Adenosyl cobinamide phosphate. Adenosyl cobinamide + GTP <=> Adenosyl cobinamide phosphate + GDP (R06558, EC 2.7.1.156). Catalysed by adenosylcobinamide kinase / adenosylcobinamide-phosphate guanylyltransferase: CCAX7_37610.
* Adenosyl cobinamide phosphate <=> Adenosine-GDP-cobinamide. Adenosyl cobinamide phosphate + GTP <=> Adenosine-GDP-cobinamide + Diphosphate (R05222, EC 2.7.7.62). Catalysed by adenosylcobinamide kinase / adenosylcobinamide-phosphate guanylyltransferase: CCAX7_37610.
* Dimethylbenzimidazole <=> N1-(5-Phospho-alpha-D-ribosyl)-5,6-dimethylbenzimidazole. Nicotinate D-ribonucleotide + Dimethylbenzimidazole <=> Nicotinate + N1-(5-Phospho-alpha-D-ribosyl)-5,6-dimethylbenzimidazole + H+ (R04148, EC 2.4.2.21). Catalysed by nicotinate-nucleotide--dimethylbenzimidazole phosphoribosyltransferase: cobT (CCAX7_37590).
* L-Leucine <=> 4-Methyl-2-oxopentanoate. L-Leucine + 2-Oxoglutarate <=> 4-Methyl-2-oxopentanoate + L-Glutamate (R01090, EC 2.6.1.42). Catalysed by branched-chain amino acid aminotransferase: CCAX7_34210.
* 4-Methyl-2-oxopentanoate + Thiamin diphosphate <=> 3-Methyl-1-hydroxybutyl-ThPP + CO2 (R07601, EC 1.2.4.4). Catalysed by 2-oxoisovalerate dehydrogenase E1 component: CCAX7_64730.
* 3-Methyl-1-hydroxybutyl-ThPP + Enzyme N6-(lipoyl)lysine <=> [Dihydrolipoyllysine-residue (2-methylpropanoyl)transferase] S-(3-methylbutanoyl)dihydrolipoyllysine + Thiamin diphosphate (R07602, EC 1.2.4.4). Catalysed by 2-oxoisovalerate dehydrogenase E1 component: CCAX7_64730.
* Oxaloacetate <=> L-Aspartate. L-Aspartate + 2-Oxoglutarate <=> Oxaloacetate + L-Glutamate (R00355, EC 2.6.1.1). Catalysed by aspartate aminotransferase: CCAX7_38040.
* Anthraniloyl-CoA <=> 2-Methylquinolin-4-ol. Anthraniloyl-CoA + 2 Malonyl-CoA <=> 2-Methylquinolin-4-ol + 3 CO2 + 3 CoA (R12049, EC 2.3.1.-). Catalysed by acyl carrier protein: acpP (CCAX7_42920).
* Indoleglycerol phosphate <=> Indole. Indoleglycerol phosphate <=> Indole + D-Glyceraldehyde 3-phosphate (R02340, EC 4.2.1.20). Catalysed by tryptophan synthase alpha chain: trpA; tryptophan synthase beta chain: trpB.
* Acetate <=> Acetyl phosphate. ATP + Acetate <=> ADP + Acetyl phosphate (R00315, EC 2.7.2.1). Catalysed by acetate kinase: ackA (CCAX7_26410).
* Acetate <=> Acetyl-CoA. ATP + Acetate + CoA <=> AMP + Diphosphate + Acetyl-CoA (R00235, EC 6.2.1.1). Catalysed by acetyl-CoA synthetase: CCAX7_47600.
* 5,10-Methylenetetrahydrofolate <=> 5-Methyltetrahydrofolate. 5-Methyltetrahydrofolate + NAD+ <=> 5,10-Methylenetetrahydrofolate + NADH + H+ (R07168, EC 1.5.1.54). Catalysed by methylenetetrahydrofolate reductase (NADH): metF (CCAX7_59270).
* 2-Oxo-3-hydroxy-4-phosphobutanoate <=> O-Phospho-4-hydroxy-L-threonine. O-Phospho-4-hydroxy-L-threonine + 2-Oxoglutarate <=> 2-Oxo-3-hydroxy-4-phosphobutanoate + L-Glutamate (R05085, EC 2.6.1.52). Catalysed by phosphoserine aminotransferase: serC.
* Cadaverine <=> 5-Aminopentanal. Cadaverine + 2-Oxoglutarate <=> 5-Aminopentanal + L-Glutamate (R12214, EC 2.6.1.82). Catalysed by putrescine aminotransferase: argD_3 (CCAX7_65620).
* Thiamin monophosphate <=> Thiamine. Thiamin monophosphate + H2O <=> Thiamine + Orthophosphate (R02135, EC 3.1.3.1, 3.1.3.100). Catalysed by alkaline phosphatase: CCAX7_27540; ribosome biogenesis GTPase / thiamine phosphate phosphatase: rsgA (CCAX7_58700).
* N-Formimino-L-glutamate <=> L-Glutamate. 5-Formiminotetrahydrofolate + L-Glutamate <=> Tetrahydrofolate + N-Formimino-L-glutamate (R02287, EC 2.1.2.5). Catalysed by glutamate formiminotransferase / 5-formyltetrahydrofolate cyclo-ligase: CCAX7_42550.
* L-Threonine <=> 2-Oxobutanoate. L-Threonine <=> 2-Oxobutanoate + Ammonia (R00996, EC 4.3.1.19). Catalysed by threonine dehydratase: CCAX7_13590, ilvA (CCAX7_53620), CCAX7_60720.
* (Gal)1 (GlcNAc)2 (S)1 <=> (Gal)1 (GlcNAc)1 (S)1. G13074 + H2O <=> G01391 + N-Acetyl-D-glucosamine (R07809, EC 3.2.1.52). Catalysed by hexosaminidase: CCAX7_30370, CCAX7_48780.
* (Gal)1 (GlcNAc)2 (S)2 <=> (Gal)1 (GlcNAc)1 (S)1. G13073 + H2O <=> G01391 + N-Acetyl-D-glucosamine 6-sulfate (R07810, EC 3.2.1.52). Catalysed by hexosaminidase: CCAX7_30370, CCAX7_48780.
* 7,8-Dihydroneopterin 3'-triphosphate <=> 6-Pyruvoyltetrahydropterin. 7,8-Dihydroneopterin 3'-triphosphate <=> 6-Pyruvoyltetrahydropterin + Triphosphate (R04286, EC 4.2.3.12). Catalysed by 6-pyruvoyltetrahydropterin/6-carboxytetrahydropterin synthase: queD.
* K-252c <=> Holyrine A. K-252c + dTDP-L-ristosamine <=> Holyrine A + dTDP (R11122, EC 2.4.-.-). Catalysed by N-glycosyltransferase StaG: CCAX7_008670.
* UDP-N-acetyl-alpha-D-glucosamine <=> UDP-N-acetyl-3-(1-carboxyvinyl)-D-glucosamine. Phosphoenolpyruvate + UDP-N-acetyl-alpha-D-glucosamine <=> UDP-N-acetyl-3-(1-carboxyvinyl)-D-glucosamine + Orthophosphate (R00660, EC 2.5.1.7). Catalysed by UDP-N-acetylglucosamine 1-carboxyvinyltransferase: murA1 (CCAX7_39410).
* (2R)-3-Sulfolactate <=> 3-Sulfopyruvate. (2R)-3-Sulfolactate + NAD+ <=> 3-Sulfopyruvate + NADH + H+ (R07136, EC 1.1.1.37). Catalysed by malate dehydrogenase: mdh.
* D-Glucuronate <=> D-Fructuronate (R01482, EC 5.3.1.12). Catalysed by glucuronate isomerase: uxaC (CCAX7_45620).
* L-Tyrosine <=> 3-(4-Hydroxyphenyl)pyruvate. L-Tyrosine + 2-Oxoglutarate <=> 3-(4-Hydroxyphenyl)pyruvate + L-Glutamate (R00734, EC 2.6.1.1, 2.6.1.9). Catalysed by aspartate aminotransferase: CCAX7_38040; histidinol-phosphate aminotransferase: hisC.
* O-Phospho-L-homoserine <=> L-Threonine. O-Phospho-L-homoserine + H2O <=> L-Threonine + Orthophosphate (R01466, EC 4.2.3.1). Catalysed by threonine synthase: thrC1 (CCAX7_43790), thrC2 (CCAX7_59040).
* 3-Dehydrosphinganine <=> Sphinganine. Sphinganine + NADP+ <=> 3-Dehydrosphinganine + NADPH + H+ (R02978, EC 1.1.1.102). Catalysed by 3-dehydrosphinganine reductase: CCAX7_009720.
* L-Ribulose 5-phosphate <=> D-Xylulose 5-phosphate (R05850, EC 5.1.3.4). Catalysed by L-ribulose-5-phosphate 4-epimerase: araD (CCAX7_005770).
* D-Galacturonate <=> D-Tagaturonate (R01983, EC 5.3.1.12). Catalysed by glucuronate isomerase: uxaC.
* L-Serine <=> Pyruvate. L-Serine <=> Pyruvate + Ammonia (R00220, EC 4.3.1.19). Catalysed by threonine dehydratase: CCAX7_13590, ilvA, CCAX7_60720.
* 8-Amino-7-(carboxyamino)nonanoate <=> Dethiobiotin. 8-Amino-7-(carboxyamino)nonanoate + ATP <=> Dethiobiotin + ADP + Orthophosphate (R12934, EC 6.3.3.3). Catalysed by dethiobiotin synthetase: bioD.
* L-Histidine <=> Hercynine. L-Histidine + 3 S-Adenosyl-L-methionine + H+ <=> Hercynine + 3 S-Adenosyl-L-homocysteine (R01169, EC 2.1.1.44). Catalysed by L-histidine Nalpha-methyltransferase: CCAX7_12090.
* Agmatine <=> Putrescine. Agmatine + H2O <=> Putrescine + Urea (R01157, EC 3.5.3.11). Catalysed by agmatinase: CCAX7_23490, CCAX7_26580.
* L-Glutamate <=> L-Glutamyl 5-phosphate. ATP + L-Glutamate <=> ADP + L-Glutamyl 5-phosphate (R00239, EC 2.7.2.11). Catalysed by glutamate 5-kinase: proB (CCAX7_37870).
* 1,6-Anhydro-N-acetyl-beta-muramate <=> N-Acetylmuramic acid 6-phosphate. ATP + 1,6-Anhydro-N-acetyl-beta-muramate + H2O <=> ADP + N-Acetylmuramic acid 6-phosphate (R12755, EC 2.7.1.170). Catalysed by anhydro-N-acetylmuramic acid kinase: anmK (CCAX7_34560).
* Chorismate <=> Prephenate (R01715, EC 5.4.99.5). Catalysed by chorismate mutase / prephenate dehydratase: pheA (CCAX7_59080).
* Prephenate <=> Phenylpyruvate. Prephenate <=> Phenylpyruvate + H2O + CO2 (R01373, EC 4.2.1.51). Catalysed by chorismate mutase / prephenate dehydratase: pheA.
* Phenylpyruvate <=> L-Phenylalanine. L-Phenylalanine + 2-Oxoglutarate <=> Phenylpyruvate + L-Glutamate (R00694, EC 2.6.1.1, 2.6.1.9). Catalysed by aspartate aminotransferase: CCAX7_38040; histidinol-phosphate aminotransferase: hisC.
* alpha-D-Glucose 6-phosphate <=> D-Glucose 1-phosphate. D-Glucose 1-phosphate <=> alpha-D-Glucose 6-phosphate (R00959, EC 5.4.2.2). Catalysed by phosphoglucomutase: celB.
* L-Ornithine <=> D-Ornithine (R00672, EC 5.1.1.10). Catalysed by amino-acid racemase: CCAX7_006470.
* L-Arogenate <=> L-Phenylalanine. L-Arogenate <=> L-Phenylalanine + H2O + CO2 (R00691, EC 4.2.1.51). Catalysed by chorismate mutase / prephenate dehydratase: pheA.
* myo-Inositol <=> D-Glucuronate. myo-Inositol + Oxygen <=> D-Glucuronate + H2O (R01184, EC 1.13.99.1). Catalysed by inositol oxygenase: CCAX7_44770.
* UDP-N-acetyl-alpha-D-glucosamine <=> UDP-N-acetyl-D-mannosamine (R00420, EC 5.1.3.14). Catalysed by UDP-N-acetylglucosamine 2-epimerase (non-hydrolysing): CCAX7_14080.
* Hexadecanoic acid <=> Palmitoyl-CoA. ATP + Hexadecanoic acid + CoA <=> AMP + Palmitoyl-CoA + Diphosphate (R01280, EC 6.2.1.3). Catalysed by long-chain-fatty-acid---CoA ligase: CCAX7_49460.
* Ubiquinone + NADH + H+ => Ubiquinol + NAD+. Ubiquinone + NADH + H+ + 4 H+ <=> Ubiquinol + NAD+ + 4 H+ (R11945, EC 7.1.1.2). Catalysed by NADH-quinone oxidoreductase subunit A: nuoA1 (CCAX7_34060); NADH-quinone oxidoreductase subunit B: nuoB2 (CCAX7_34070); NADH-quinone oxidoreductase subunit C: nuoC (CCAX7_34080); NADH-quinone oxidoreductase subunit D: nuoD2 (CCAX7_34090); NADH-quinone oxidoreductase subunit E: nuoE (CCAX7_34100); NADH-quinone oxidoreductase subunit F: nuoF (CCAX7_34110); NADH-quinone oxidoreductase subunit H: CCAX7_34130; NADH-quinone oxidoreductase subunit I: nuoI (CCAX7_34140); NADH-quinone oxidoreductase subunit J: nuoJ-1 (CCAX7_34150); NADH-quinone oxidoreductase subunit K: nuoK (CCAX7_34160); NADH-quinone oxidoreductase subunit L: nuoL-1 (CCAX7_34170); NADH-quinone oxidoreductase subunit M: nuoM-1 (CCAX7_34180); NADH-quinone oxidoreductase subunit N: nuoN-1 (CCAX7_34190).
* D-Ribose 5-phosphate <=> 5-Phospho-alpha-D-ribose 1-diphosphate. ATP + D-Ribose 5-phosphate <=> AMP + 5-Phospho-alpha-D-ribose 1-diphosphate (R01049, EC 2.7.6.1). Catalysed by ribose-phosphate pyrophosphokinase: CCAX7_005180, CCAX7_25800.
* D-Ribose 5-phosphate + D-Glyceraldehyde 3-phosphate + L-Glutamine <=> Pyridoxal phosphate. D-Ribose 5-phosphate + D-Glyceraldehyde 3-phosphate + L-Glutamine <=> Pyridoxal phosphate + L-Glutamate + 3 H2O + Orthophosphate (R10089, EC 4.3.3.6). Catalysed by pyridoxal 5'-phosphate synthase pdxS subunit: pdxS (CCAX7_38660); pyridoxal 5'-phosphate synthase pdxT subunit: pdxT (CCAX7_40150).
* 2-Oxoadipate <=> Glutaryl-CoA. 2-Oxoadipate + CoA + NAD+ <=> Glutaryl-CoA + CO2 + NADH + H+ (R01933, EC 1.2.1.-). Catalysed by dihydrolipoyl dehydrogenase: CCAX7_38290; 2-oxoglutarate dehydrogenase E2 component (dihydrolipoamide succinyltransferase): CCAX7_39000.
* Malonyl-[acyl-carrier protein] + Hexadecanoyl-[acp] <=> 3-Oxostearoyl-[acp]. Hexadecanoyl-[acp] + Malonyl-[acyl-carrier protein] <=> 3-Oxostearoyl-[acp] + Acyl-carrier protein + CO2 (R07762, EC 2.3.1.179). Catalysed by 3-oxoacyl-[acyl-carrier-protein] synthase II: CCAX7_42930, CCAX7_52290.
* 3-Oxostearoyl-[acp] <=> (3R)-3-Hydroxyoctadecanoyl-[acyl-carrier protein]. 3-Oxostearoyl-[acp] + NADPH + H+ <=> (3R)-3-Hydroxyoctadecanoyl-[acyl-carrier protein] + NADP+ (R07763, EC 1.1.1.100). Catalysed by 3-oxoacyl-[acyl-carrier protein] reductase: CCAX7_001610, CCAX7_004440, fabG_1, CCAX7_10020, CCAX7_12130, fabG_3, CCAX7_31450, fabG_4, CCAX7_47220, CCAX7_47990, CCAX7_52250.
* (3R)-3-Hydroxyoctadecanoyl-[acyl-carrier protein] <=> (2E)-Octadecenoyl-[acp]. (3R)-3-Hydroxyoctadecanoyl-[acyl-carrier protein] <=> (2E)-Octadecenoyl-[acp] + H2O (R07764, EC 2.3.1.-, 4.2.1.-). Catalysed by 3-hydroxyacyl-[acyl-carrier-protein] dehydratase: fabZ.
* (2E)-Octadecenoyl-[acp] <=> Octadecanoyl-[acyl-carrier protein]. (2E)-Octadecenoyl-[acp] + NADH + H+ <=> Octadecanoyl-[acyl-carrier protein] + NAD+ (R07765, EC 1.3.1.9). Catalysed by enoyl-[acyl-carrier protein] reductase I: fabI.
* CoA <=> Acyl-carrier protein. CoA + Apo-[acyl-carrier protein] <=> Adenosine 3',5'-bisphosphate + Acyl-carrier protein (R01625, EC 2.7.8.-). Catalysed by 4'-phosphopantetheinyl transferase: CCAX7_002360.
* 2,5-Dichloro-4-oxohex-2-enedioate <=> 2,5-Dichloro-carboxymethylenebut-2-en-4-olide. 2,5-Dichloro-carboxymethylenebut-2-en-4-olide + H2O <=> 2,5-Dichloro-4-oxohex-2-enedioate (R06835, EC 3.1.1.45). Catalysed by carboxymethylenebutenolidase: CCAX7_17030, CCAX7_51300.
* L-Glutamate <=> L-Glutamine. L-Glutamine + H2O <=> L-Glutamate + Ammonia (R00256, EC 3.5.1.2, 6.3.5.5). Catalysed by carbamoyl-phosphate synthase large subunit: CCAX7_49360; carbamoyl-phosphate synthase small subunit: carA; phosphoribosylformylglycinamidine synthase subunit PurQ / glutaminase: purQ.
